# Nucleotide metabolism - Cyprinodon tularosa (White Sands pupfish)
KEGG pathway ctul01232
Organism: Cyprinodon tularosa (White Sands pupfish) (Eukaryotes > Animals > Fishes > other Teleostei)
Projected from a reference pathway through KEGG orthologs, so not all of it need apply to this organism.
Class: Pathway map

[Deoxyribonucleotide biosynthesis, ADP/GDP/CDP/UDP => dATP/dGTP/dCTP/dUTP (module M00053, complete in this genome)]
(1) ADP => dADP. dADP + Thioredoxin disulfide + H2O <=> Thioredoxin + ADP (R02017, EC 1.17.4.1). Catalysed by ribonucleoside-diphosphate reductase subunit M1: 119789586, 119797348; ribonucleoside-diphosphate reductase subunit M2: rrm2b (119784805), 119789418, 119789430.
(2) dADP <=> dATP. ATP + dADP <=> ADP + dATP (R01137, EC 2.7.4.6). Catalysed by nucleoside-diphosphate kinase: 119778519, nme4 (119781745), nme3 (119781767), nme6 (119785120), nme7 (119795736), 119796912; adenylate/nucleoside-diphosphate kinase: ak9 (119773929).
(3) New starting compound: GDP => dGDP. dGDP + Thioredoxin disulfide + H2O <=> GDP + Thioredoxin (R02019, EC 1.17.4.1). Catalysed by ribonucleoside-diphosphate reductase subunit M1: 119789586, 119797348; ribonucleoside-diphosphate reductase subunit M2: rrm2b, 119789418, 119789430.
(4) dGDP <=> dGTP. ATP + dGDP <=> ADP + dGTP (R01857, EC 2.7.4.6). Catalysed by nucleoside-diphosphate kinase: 119778519, nme4, nme3, nme6, nme7, 119796912; adenylate/nucleoside-diphosphate kinase: ak9.
(5) New starting compound: CDP => dCDP. dCDP + Thioredoxin disulfide + H2O <=> Thioredoxin + CDP (R02024, EC 1.17.4.1). Catalysed by ribonucleoside-diphosphate reductase subunit M1: 119789586, 119797348; ribonucleoside-diphosphate reductase subunit M2: rrm2b, 119789418, 119789430.
(6) dCDP <=> dCTP. ATP + dCDP <=> ADP + dCTP (R02326, EC 2.7.4.6). Catalysed by nucleoside-diphosphate kinase: 119778519, nme4, nme3, nme6, nme7, 119796912; adenylate/nucleoside-diphosphate kinase: ak9.
(7) New starting compound: UDP <=> dUDP. dUDP + Thioredoxin disulfide + H2O <=> Thioredoxin + UDP (R02018, EC 1.17.4.1). Catalysed by ribonucleoside-diphosphate reductase subunit M1: 119789586, 119797348; ribonucleoside-diphosphate reductase subunit M2: rrm2b, 119789418, 119789430.
(8) dUDP <=> dUTP. ATP + dUDP <=> ADP + dUTP (R02331, EC 2.7.4.6). Catalysed by nucleoside-diphosphate kinase: 119778519, nme4, nme3, nme6, nme7, 119796912; adenylate/nucleoside-diphosphate kinase: ak9.

[Adenine ribonucleotide degradation, AMP => Urate (module M00958, complete in this genome)]
(1) AMP => IMP. AMP + H2O <=> IMP + Ammonia (R00181, EC 3.5.4.6). Catalysed by AMP deaminase: 119780061, ampd2b (119782262), ampd1 (119786478), ampd3a (119791572), 119799221.
(2) IMP => Inosine. IMP + H2O <=> Inosine + Orthophosphate (R01126, EC 3.1.3.5). Catalysed by 5'-nucleotidase: 119771546, 119771547, nt5c1bb (119771564), nt5c2l1 (119771584), nt5c2a (119772200), 119780170, 119785224, nt5c2b (119787073), 119789533; 5'-nucleotidase: 119779331.
(3) From the substrate of step 1: AMP => Adenosine. AMP + H2O <=> Adenosine + Orthophosphate (R00183, EC 3.1.3.5). Catalysed by 5'-nucleotidase: 119771546, 119771547, nt5c1bb, nt5c2l1, nt5c2a, 119780170, 119785224, nt5c2b, 119789533; 5'-nucleotidase: 119779331.
(4) Adenosine => Inosine. Adenosine + H2O <=> Inosine + Ammonia (R01560, EC 3.5.4.4). Catalysed by adenosine deaminase: ada (119797525); purine-nucleoside/S-methyl-5'-thioadenosine phosphorylase / adenosine deaminase: lacc1 (119790184); adenosine deaminase CECR1: ada2b (119776893), ada2a (119797231).
(5) Inosine <=> Hypoxanthine. Inosine + Orthophosphate <=> Hypoxanthine + alpha-D-Ribose 1-phosphate (R01863, EC 2.4.2.1). Catalysed by purine-nucleoside phosphorylase: pnp5b (119779631), pnp4a (119780696), pnp4b (119780907), pnp5a (119787447), pnp6 (119796819); purine-nucleoside/S-methyl-5'-thioadenosine phosphorylase / adenosine deaminase: lacc1.
(6) Hypoxanthine => Xanthine. Hypoxanthine + NAD+ + H2O <=> Xanthine + NADH + H+ (R01768, EC 1.17.1.4). Catalysed by xanthine dehydrogenase/oxidase: xdh (119791561). Alternatively: Hypoxanthine + Oxygen + H2O <=> Xanthine + Hydrogen peroxide (R01769, EC 1.17.3.2). Catalysed by xanthine dehydrogenase/oxidase: xdh.
(7) Xanthine => Urate. Xanthine + NAD+ + H2O <=> Urate + NADH + H+ (R02103, EC 1.17.1.4). Catalysed by xanthine dehydrogenase/oxidase: xdh. Alternatively: Xanthine + H2O + Oxygen <=> Urate + Hydrogen peroxide (R02107, EC 1.17.3.2). Catalysed by xanthine dehydrogenase/oxidase: xdh.

[Pyrimidine deoxyribonucleotide biosynthesis, UDP => dTTP (module M00938, complete in this genome)]
(1) UDP <=> dUDP. Reaction R02018 (119789586, 119797348, rrm2b, 119789418, 119789430), as in step 7 of module M00053.
(2) dUDP <=> dUTP. Reaction R02331 (119778519, nme4, nme3, nme6, nme7, 119796912, ak9), as in step 8 of module M00053.
(3) dUTP => dUMP. dUTP + H2O <=> dUMP + Diphosphate (R02100, EC 3.6.1.23). Catalysed by dUTP diphosphatase: dut (119782430).
(4) dUMP => dTMP. dUMP + 5,10-Methylenetetrahydrofolate <=> Dihydrofolate + dTMP (R02101, EC 2.1.1.45). Catalysed by thymidylate synthase: tyms (119791707).
(5) dTMP => dTDP. ATP + dTMP <=> ADP + dTDP (R02094, EC 2.7.4.9). Catalysed by dTMP kinase: dtymk (119797710).
(6) dTDP <=> dTTP. ATP + dTDP <=> ADP + dTTP (R02093, EC 2.7.4.6). Catalysed by nucleoside-diphosphate kinase: 119778519, nme4, nme3, nme6, nme7, 119796912; adenylate/nucleoside-diphosphate kinase: ak9.

[Adenine ribonucleotide biosynthesis, IMP => ADP,ATP (module M00049, complete in this genome)]
(1) IMP => N6-(1,2-Dicarboxyethyl)-AMP. GTP + IMP + L-Aspartate <=> GDP + Orthophosphate + N6-(1,2-Dicarboxyethyl)-AMP (R01135, EC 6.3.4.4). Catalysed by adenylosuccinate synthase: adss2l (119788127), adss1 (119789572), adss2 (119790551).
(2) N6-(1,2-Dicarboxyethyl)-AMP => AMP. N6-(1,2-Dicarboxyethyl)-AMP <=> Fumarate + AMP (R01083, EC 4.3.2.2). Catalysed by adenylosuccinate lyase: adsl (119771578).
(3) AMP <=> ADP. ATP + AMP <=> 2 ADP (R00127, EC 2.7.4.3). Catalysed by adenylate kinase: ak8 (119776722), 119778373, ak4 (119778926), ak7b (119787037), ak5 (119787909), ak1 (119789817), ak2 (119798769); adenylate kinase: ak6 (119795590); adenylate/nucleoside-diphosphate kinase: ak9. Alternatively: Nucleoside triphosphate + AMP <=> NDP + ADP (R00333, EC 2.7.4.10). Catalysed by nucleoside-triphosphate--adenylate kinase: ak3 (119782631).
(4) ADP <=> ATP. ATP + NDP <=> ADP + Nucleoside triphosphate (R00331, EC 2.7.4.6). Catalysed by nucleoside-diphosphate kinase: 119778519, nme4, nme3, nme6, nme7, 119796912; adenylate/nucleoside-diphosphate kinase: ak9.

[Guanine ribonucleotide biosynthesis, IMP => GDP,GTP (module M00050, complete in this genome)]
(1) IMP => Xanthosine 5'-phosphate. IMP + NAD+ + H2O <=> Xanthosine 5'-phosphate + NADH + H+ (R01130, EC 1.1.1.205). Catalysed by IMP dehydrogenase: impdh2 (119789089), 119789340, 119793111.
(2) Xanthosine 5'-phosphate => GMP. ATP + Xanthosine 5'-phosphate + Ammonia <=> AMP + Diphosphate + GMP (R01230, EC 6.3.5.2). Catalysed by GMP synthase (glutamine-hydrolysing): gmps (119783847). Alternatively: ATP + Xanthosine 5'-phosphate + L-Glutamine + H2O <=> AMP + Diphosphate + GMP + L-Glutamate (R01231, EC 6.3.5.2). Catalysed by GMP synthase (glutamine-hydrolysing): gmps.
(3) GMP <=> GDP. ATP + GMP <=> ADP + GDP (R00332, EC 2.7.4.8). Catalysed by guanylate kinase: guk1b (119774621), guk1a (119794184).
(4) GDP <=> GTP. ATP + GDP <=> ADP + GTP (R00330, EC 2.7.4.6). Catalysed by nucleoside-diphosphate kinase: 119778519, nme4, nme3, nme6, nme7, 119796912; adenylate/nucleoside-diphosphate kinase: ak9.

[Pyrimidine ribonucleotide biosynthesis, UMP => UDP/UTP,CDP/CTP (module M00052, complete in this genome)]
(1) UMP <=> UDP. ATP + UMP <=> ADP + UDP (R00158, EC 2.7.4.14). Catalysed by UMP-CMP kinase: cmpk1 (119774550); UMP-CMP kinase 2, mitochondrial: cmpk2 (119797799).
(2) UDP <=> UTP. ATP + UDP <=> ADP + UTP (R00156, EC 2.7.4.6). Catalysed by nucleoside-diphosphate kinase: 119778519, nme4, nme3, nme6, nme7, 119796912; adenylate/nucleoside-diphosphate kinase: ak9.
(3) UTP => CTP. ATP + UTP + Ammonia <=> ADP + Orthophosphate + CTP (R00571, EC 6.3.4.2). Catalysed by CTP synthase: 119796125. Alternatively: ATP + UTP + L-Glutamine + H2O <=> ADP + Orthophosphate + CTP + L-Glutamate (R00573, EC 6.3.4.2). Catalysed by CTP synthase: 119796125.
(4) CTP <=> CDP. ATP + CDP <=> ADP + CTP (R00570, EC 2.7.4.6). Catalysed by nucleoside-diphosphate kinase: 119778519, nme4, nme3, nme6, nme7, 119796912; adenylate/nucleoside-diphosphate kinase: ak9.

[Guanine ribonucleotide degradation, GMP => Urate (module M00959, complete in this genome)]
(1) GMP => Guanosine. GMP + H2O <=> Guanosine + Orthophosphate (R01227, EC 3.1.3.5). Catalysed by 5'-nucleotidase: 119771546, 119771547, nt5c1bb, nt5c2l1, nt5c2a, 119780170, 119785224, nt5c2b, 119789533; 5'-nucleotidase: 119779331.
(2) Guanosine <=> Guanine. Guanosine + Orthophosphate <=> Guanine + alpha-D-Ribose 1-phosphate (R02147, EC 2.4.2.1). Catalysed by purine-nucleoside phosphorylase: pnp5b, pnp4a, pnp4b, pnp5a, pnp6; purine-nucleoside/S-methyl-5'-thioadenosine phosphorylase / adenosine deaminase: lacc1.
(3) Guanine => Xanthine. Guanine + H2O <=> Xanthine + Ammonia (R01676, EC 3.5.4.3). Catalysed by guanine deaminase: gda (119783918).
(4) Xanthine => Urate. Reaction R02103 (xdh), as in step 7 of module M00958. Alternatively: Reaction R02107 (xdh), as in step 7 of module M00958.

[Further reactions]
* ADP => AMP. ADP + H2O <=> AMP + Orthophosphate (R00122, EC 3.6.1.5). Catalysed by apyrase: entpd3 (119777117), entpd1 (119781925).
* Adenine <=> AMP. AMP + Diphosphate <=> Adenine + 5-Phospho-alpha-D-ribose 1-diphosphate (R00190, EC 2.4.2.7). Catalysed by adenine phosphoribosyltransferase: aprt (119792662).
* Hypoxanthine => IMP. IMP + Diphosphate <=> Hypoxanthine + 5-Phospho-alpha-D-ribose 1-diphosphate (R01132, EC 2.4.2.8). Catalysed by hypoxanthine phosphoribosyltransferase: hprt1 (119788132), hprt1l (119793072).
* GDP => GMP. GDP + H2O <=> GMP + Orthophosphate (R00328, EC 3.6.1.5, 3.6.1.6). Catalysed by apyrase: entpd3, entpd1; ectonucleoside triphosphate diphosphohydrolase 5/6: 119784169, entpd5a (119787560), entpd6 (119794265); soluble calcium-activated nucleotidase 1: cant1a (119778279), cant1b (119783280); ectonucleoside triphosphate diphosphohydrolase 4: entpd4 (119783993).
* GMP => IMP. IMP + Ammonia + NADP+ <=> GMP + NADPH + H+ (R01134, EC 1.7.1.7). Catalysed by GMP reductase: gmpr2 (119773376), gmpr (119793239).
* Deoxyguanosine => dGMP. ATP + Deoxyguanosine <=> ADP + dGMP (R01967, EC 2.7.1.113). Catalysed by deoxycitidine/deoxyadenosine/deoxyguanosine kinase: 119785585, dck (119796438); deoxyguanosine kinase: dguok (119790098).
* dGMP => Deoxyguanosine. dGMP + H2O <=> Deoxyguanosine + Orthophosphate (R01968, EC 3.1.3.5, 3.1.3.89). Catalysed by 5'-nucleotidase: 119771546, 119771547, nt5c1bb, nt5c2l1, nt5c2a, 119780170, 119785224, nt5c2b, 119789533; 5'-deoxynucleotidase: hddc2 (119788688); 5'-nucleotidase: 119779331.
* Deoxyguanosine <=> Guanine. Deoxyguanosine + Orthophosphate <=> Guanine + 2-Deoxy-D-ribose 1-phosphate (R01969, EC 2.4.2.1). Catalysed by purine-nucleoside phosphorylase: pnp5b, pnp4a, pnp4b, pnp5a, pnp6.
* Guanine => GMP. GMP + Diphosphate <=> Guanine + 5-Phospho-alpha-D-ribose 1-diphosphate (R01229, EC 2.4.2.8). Catalysed by hypoxanthine phosphoribosyltransferase: hprt1, hprt1l.
* dGMP <=> dGDP. ATP + dGMP <=> ADP + dGDP (R02090, EC 2.7.4.8). Catalysed by guanylate kinase: guk1b, guk1a.
* CDP => CMP. CDP + H2O <=> CMP + Orthophosphate (R00514, EC 3.6.1.5). Catalysed by apyrase: entpd3, entpd1.
* UMP => Uridine. UMP + H2O <=> Uridine + Orthophosphate (R00963, EC 3.1.3.5). Catalysed by 5'-nucleotidase: 119771546, 119771547, nt5c1bb, nt5c2l1, nt5c2a, 119780170, 119785224, nt5c2b, 119789533; 5'-nucleotidase: 119779331.
* Uridine => UMP. ATP + Uridine <=> ADP + UMP (R00964, EC 2.7.1.48). Catalysed by uridine kinase: uckl1b (119774106), uck2b (119776056), uck1 (119776581), uck2a (119787681), si:ch211-243j20.2 (119795907), uckl1a (119799319).
* Uridine => UMP. GTP + Uridine <=> GDP + UMP (R00968, EC 2.7.1.48). Catalysed by uridine kinase: uckl1b, uck2b, uck1, uck2a, si:ch211-243j20.2, uckl1a.
* Uridine <=> Uracil. Uridine + Orthophosphate <=> Uracil + alpha-D-Ribose 1-phosphate (R01876, EC 2.4.2.3). Catalysed by uridine phosphorylase: upp1 (119772803), upp2 (119783877).
* CMP => Cytidine. CMP + H2O <=> Cytidine + Orthophosphate (R00511, EC 3.1.3.5, 3.1.3.91). Catalysed by 5'-nucleotidase: 119771546, 119771547, nt5c1bb, nt5c2l1, nt5c2a, 119780170, 119785224, nt5c2b, 119789533; 5'-nucleotidase: 119779331; 7-methylguanosine nucleotidase: nt5c3a (119781871), 119791307, 119792221.
* Cytidine => CMP. ATP + Cytidine <=> ADP + CMP (R00513, EC 2.7.1.48). Catalysed by uridine kinase: uckl1b, uck2b, uck1, uck2a, si:ch211-243j20.2, uckl1a.
* CMP <=> CDP. ATP + CMP <=> ADP + CDP (R00512, EC 2.7.4.14). Catalysed by UMP-CMP kinase: cmpk1; UMP-CMP kinase 2, mitochondrial: cmpk2.
* Cytidine => CMP. GTP + Cytidine <=> GDP + CMP (R00517, EC 2.7.1.48). Catalysed by uridine kinase: uckl1b, uck2b, uck1, uck2a, si:ch211-243j20.2, uckl1a.
* Cytidine => Uridine. Cytidine + H2O <=> Uridine + Ammonia (R01878, EC 3.5.4.5). Catalysed by cytidine deaminase: zgc:103586 (119773317), 119791741.
* dCTP => dCMP. dCTP + H2O <=> dCMP + Diphosphate (R01668, EC 3.6.1.12). Catalysed by dCTP diphosphatase: dctpp1 (119774399).
* dCMP => dUMP. dCMP + H2O <=> dUMP + Ammonia (R01663, EC 3.5.4.12). Catalysed by dCMP deaminase: dctd (119777835).
* dUMP => dUDP. ATP + dUMP <=> ADP + dUDP (R02098, EC 2.7.4.9). Catalysed by dTMP kinase: dtymk.
* dUMP => Deoxyuridine. dUMP + H2O <=> Deoxyuridine + Orthophosphate (R02102, EC 3.1.3.5, 3.1.3.89). Catalysed by 5'-nucleotidase: 119771546, 119771547, nt5c1bb, nt5c2l1, nt5c2a, 119780170, 119785224, nt5c2b, 119789533; 5'-deoxynucleotidase: hddc2; 5'-nucleotidase: 119779331.
* Deoxyuridine => dUMP. ATP + Deoxyuridine <=> ADP + dUMP (R02099, EC 2.7.1.21). Catalysed by thymidine kinase: tk1 (119783321), tk2 (119792661).
* dCMP => Deoxycytidine. dCMP + H2O <=> Deoxycytidine + Orthophosphate (R01664, EC 3.1.3.5, 3.1.3.89). Catalysed by 5'-nucleotidase: 119771546, 119771547, nt5c1bb, nt5c2l1, nt5c2a, 119780170, 119785224, nt5c2b, 119789533; 5'-deoxynucleotidase: hddc2; 5'-nucleotidase: 119779331.
* Deoxycytidine => dCMP. ATP + Deoxycytidine <=> ADP + dCMP (R01666, EC 2.7.1.74). Catalysed by deoxycitidine/deoxyadenosine/deoxyguanosine kinase: 119785585, dck.
* dCMP <=> dCDP. ATP + dCMP <=> ADP + dCDP (R01665, EC 2.7.4.14). Catalysed by UMP-CMP kinase: cmpk1; UMP-CMP kinase 2, mitochondrial: cmpk2.
* Deoxycytidine => Deoxyuridine. Deoxycytidine + H2O <=> Deoxyuridine + Ammonia (R02485, EC 3.5.4.5). Catalysed by cytidine deaminase: zgc:103586, 119791741.
* dTMP => Thymidine. dTMP + H2O <=> Thymidine + Orthophosphate (R01569, EC 3.1.3.5, 3.1.3.89). Catalysed by 5'-nucleotidase: 119771546, 119771547, nt5c1bb, nt5c2l1, nt5c2a, 119780170, 119785224, nt5c2b, 119789533; 5'-deoxynucleotidase: hddc2; 5'-nucleotidase: 119779331.
* Thymidine => dTMP. ATP + Thymidine <=> ADP + dTMP (R01567, EC 2.7.1.21). Catalysed by thymidine kinase: tk1, tk2.
* Thymidine <=> Thymine. Thymidine + Orthophosphate <=> Thymine + 2-Deoxy-D-ribose 1-phosphate (R01570, EC 2.4.2.4). Catalysed by thymidine phosphorylase: 119796571.
* dTDP => dTMP. dTDP + H2O <=> dTMP + Orthophosphate (R02092, EC 3.6.1.5). Catalysed by apyrase: entpd3, entpd1.
* dTTP => dTDP. dTTP + H2O <=> dTDP + Orthophosphate (R02095, EC 3.6.1.5). Catalysed by apyrase: entpd3, entpd1.
* dTTP => dTMP. dTTP + H2O <=> dTMP + Diphosphate (R11323, EC 3.6.1.9, 3.6.1.-). Catalysed by ectonucleotide pyrophosphatase/phosphodiesterase family member 1/3: 119779896, enpp1 (119787847); putative bifunctional nucleoside triphosphate pyrophosphatase / methyltransferase: asmtl (119783343).
* Adenosine <=> AMP. ATP + Adenosine <=> ADP + AMP (R00185, EC 2.7.1.20). Catalysed by adenosine kinase: 119774932, 119790672.
* Adenosine <=> Adenine. Adenosine + Orthophosphate <=> Adenine + alpha-D-Ribose 1-phosphate (R01561, EC 2.4.2.1). Catalysed by purine-nucleoside phosphorylase: pnp5b, pnp4a, pnp4b, pnp5a, pnp6; purine-nucleoside/S-methyl-5'-thioadenosine phosphorylase / adenosine deaminase: lacc1.
* Xanthine => Xanthosine 5'-phosphate. Xanthosine 5'-phosphate + Diphosphate <=> Xanthine + 5-Phospho-alpha-D-ribose 1-diphosphate (R02142, EC 2.4.2.8). Catalysed by hypoxanthine phosphoribosyltransferase: hprt1, hprt1l.
* Xanthosine 5'-phosphate => Xanthosine. Xanthosine 5'-phosphate + H2O <=> Xanthosine + Orthophosphate (R02719, EC 3.1.3.5). Catalysed by 5'-nucleotidase: 119771546, 119771547, nt5c1bb, nt5c2l1, nt5c2a, 119780170, 119785224, nt5c2b, 119789533; 5'-nucleotidase: 119779331.
* Xanthosine <=> Xanthine. Xanthosine + Orthophosphate <=> Xanthine + alpha-D-Ribose 1-phosphate (R02297, EC 2.4.2.1). Catalysed by purine-nucleoside phosphorylase: pnp5b, pnp4a, pnp4b, pnp5a, pnp6.
* ATP => ADP. ATP + H2O <=> ADP + Orthophosphate (R00086, EC 3.6.1.15, 3.6.1.5). Catalysed by apyrase: entpd3, entpd1; nucleoside-triphosphatase: ntpcr (119789690).
* ATP => AMP. ATP + H2O <=> AMP + Diphosphate (R00087, EC 3.6.1.9). Catalysed by ectonucleotide pyrophosphatase/phosphodiesterase family member 1/3: 119779896, enpp1.
* GTP => GDP. GTP + H2O <=> GDP + Orthophosphate (R00335, EC 3.6.1.5). Catalysed by apyrase: entpd3, entpd1.
* GTP => GMP. GTP + H2O <=> GMP + Diphosphate (R00426, EC 3.6.1.9). Catalysed by ectonucleotide pyrophosphatase/phosphodiesterase family member 1/3: 119779896, enpp1.
* UTP => UDP. UTP + H2O <=> UDP + Orthophosphate (R00159, EC 3.6.1.5). Catalysed by apyrase: entpd3, entpd1.
* UTP => UMP. UTP + H2O <=> UMP + Diphosphate (R00662, EC 3.6.1.9, 3.6.1.-). Catalysed by ectonucleotide pyrophosphatase/phosphodiesterase family member 1/3: 119779896, enpp1; putative bifunctional nucleoside triphosphate pyrophosphatase / methyltransferase: asmtl.
* CTP => CMP. CTP + H2O <=> CMP + Diphosphate (R00515, EC 3.6.1.9, 3.6.1.-). Catalysed by ectonucleotide pyrophosphatase/phosphodiesterase family member 1/3: 119779896, enpp1; putative bifunctional nucleoside triphosphate pyrophosphatase / methyltransferase: asmtl.
* CTP => CDP. CTP + H2O <=> CDP + Orthophosphate (R00569, EC 3.6.1.5). Catalysed by apyrase: entpd3, entpd1.
* XTP => Xanthosine 5'-phosphate. XTP + H2O <=> Xanthosine 5'-phosphate + Diphosphate (R02720, EC 3.6.1.66). Catalysed by XTP/dITP diphosphohydrolase: itpa (119797723).
* dIDP <=> dITP. ATP + dIDP <=> ADP + dITP (R03530, EC 2.7.4.6). Catalysed by nucleoside-diphosphate kinase: 119778519, nme4, nme3, nme6, nme7, 119796912; adenylate/nucleoside-diphosphate kinase: ak9.
* dITP => 2'-Deoxyinosine 5'-phosphate. dITP + H2O <=> 2'-Deoxyinosine 5'-phosphate + Diphosphate (R03531, EC 3.6.1.66). Catalysed by XTP/dITP diphosphohydrolase: itpa.
* 2'-Deoxyinosine 5'-phosphate => Deoxyinosine. 2'-Deoxyinosine 5'-phosphate + H2O <=> Deoxyinosine + Orthophosphate (R12958, EC 3.1.3.5, 3.1.3.89). Catalysed by 5'-nucleotidase: 119771546, 119771547, nt5c1bb, nt5c2l1, nt5c2a, 119780170, 119785224, nt5c2b, 119789533; 5'-deoxynucleotidase: hddc2; 5'-nucleotidase: 119779331.
* Deoxyinosine <=> Hypoxanthine. Deoxyinosine + Orthophosphate <=> Hypoxanthine + 2-Deoxy-D-ribose 1-phosphate (R02748, EC 2.4.2.1). Catalysed by purine-nucleoside phosphorylase: pnp5b, pnp4a, pnp4b, pnp5a, pnp6.
* dIDP => 2'-Deoxyinosine 5'-phosphate. dIDP + H2O <=> 2'-Deoxyinosine 5'-phosphate + Orthophosphate (R10235, EC 3.6.1.64). Catalysed by U8 snoRNA-decapping enzyme: zgc:103759 (119772913).
* ITP => IDP. ITP + H2O <=> IDP + Orthophosphate (R00719, EC 3.6.1.5). Catalysed by apyrase: entpd3, entpd1.
* IDP <=> ITP. ATP + IDP <=> ADP + ITP (R00722, EC 2.7.4.6). Catalysed by nucleoside-diphosphate kinase: 119778519, nme4, nme3, nme6, nme7, 119796912; adenylate/nucleoside-diphosphate kinase: ak9.
* IDP => IMP. IDP + H2O <=> IMP + Orthophosphate (R00961, EC 3.6.1.5, 3.6.1.6, 3.6.1.64). Catalysed by apyrase: entpd3, entpd1; ectonucleoside triphosphate diphosphohydrolase 5/6: 119784169, entpd5a, entpd6; soluble calcium-activated nucleotidase 1: cant1a, cant1b; ectonucleoside triphosphate diphosphohydrolase 4: entpd4; U8 snoRNA-decapping enzyme: zgc:103759.
* dAMP <=> dADP. ATP + dAMP <=> ADP + dADP (R01547, EC 2.7.4.3). Catalysed by adenylate kinase: ak8, 119778373, ak4, ak7b, ak5, ak1, ak2; adenylate kinase: ak6; adenylate/nucleoside-diphosphate kinase: ak9.
* dAMP => Deoxyadenosine. dAMP + H2O <=> Deoxyadenosine + Orthophosphate (R02088, EC 3.1.3.5, 3.1.3.89). Catalysed by 5'-nucleotidase: 119771546, 119771547, nt5c1bb, nt5c2l1, nt5c2a, 119780170, 119785224, nt5c2b, 119789533; 5'-deoxynucleotidase: hddc2; 5'-nucleotidase: 119779331.
* Deoxyadenosine => dAMP. ATP + Deoxyadenosine <=> ADP + dAMP (R02089, EC 2.7.1.76). Catalysed by deoxycitidine/deoxyadenosine/deoxyguanosine kinase: 119785585, dck.
* Deoxyadenosine => Deoxyinosine. Deoxyadenosine + H2O <=> Deoxyinosine + Ammonia (R02556, EC 3.5.4.4). Catalysed by adenosine deaminase: ada; adenosine deaminase CECR1: ada2b, ada2a.
* Deoxyadenosine <=> Adenine. Deoxyadenosine + Orthophosphate <=> Adenine + 2-Deoxy-D-ribose 1-phosphate (R02557, EC 2.4.2.1). Catalysed by purine-nucleoside phosphorylase: pnp5b, pnp4a, pnp4b, pnp5a, pnp6.

[Modules complete in this genome]
* Adenine ribonucleotide biosynthesis, IMP => ADP,ATP (M00049)
* Guanine ribonucleotide biosynthesis, IMP => GDP,GTP (M00050)
* Pyrimidine ribonucleotide biosynthesis, UMP => UDP/UTP,CDP/CTP (M00052)
* Deoxyribonucleotide biosynthesis, ADP/GDP/CDP/UDP => dATP/dGTP/dCTP/dUTP (M00053)
* Pyrimidine deoxyribonucleotide biosynthesis, UDP => dTTP (M00938)
* Guanine ribonucleotide degradation, GMP => Urate (M00959)
* Adenine ribonucleotide degradation, AMP => Urate (M00958)
